Reactions with no subsystem in Gemmiger sp. An50 (part 2 of 2)
Subsystem of 1965639.0 (lanl/friendlyNets), a genome-scale metabolic model of Gemmiger sp. An50. It holds 211 reactions and 185 genes.

103. methionyl aminopeptidase
   gly-pro-L + H2O => L-Proline + Glycine  (cytosol)
   Genes: WP_058965331.1 or WP_087182606.1

104. isotetradecanoyl-phosphatidate cytidylyltransferase, EC 2.7.7.41
   1,2-diisotetradecanoyl-sn-glycerol 3-phosphate + CTP => CDP-1,2-diisotetradecanoylglycerol + PPi + H+  (cytosol)
   Genes: WP_087181427.1

105. lactate oxidation, EC 1.1.2.3
   L-Lactate + Ubiquinone-8 => Ubiquinol-8 + Pyruvate  (cytosol)
   Genes: WP_087181882.1 or WP_087181910.1

106. UTP:pyruvate 2-O-phosphotransferase, EC 2.7.1.40
   UTP + Pyruvate => UDP + Phosphoenolpyruvate + H+  (cytosol)
   Genes: WP_087180578.1

107. pyruvate ferredoxin oxidoreductase, EC 1.2.7.1
   Reducedferredoxin + CO2 + Acetyl-CoA + H+ <=> Oxidizedferredoxin + CoA + Pyruvate  (cytosol)
   Genes: WP_087181372.1

108. CTP:pyruvate 2-O-phosphotransferase, EC 2.7.1.40
   Pyruvate + CTP => Phosphoenolpyruvate + H+ + CDP  (cytosol)
   Genes: WP_087180578.1

109. sulphite reductase, EC 1.8.7.1
   3 H2O + H2S + 3 Oxidizedferredoxin <=> 6 H+ + Sulfite + 3 Reducedferredoxin  (cytosol)
   Genes: WP_087181778.1

110. 4-methyl-3-oxo-pentanoyl-ACP:NADP+ oxidoreductase, EC 1.1.1.0
   4-methyl-3-oxo-pentanoyl-ACP + NADPH + H+ <=> 4-methyl-3-hydroxy-pentanoyl-ACP + NADP  (cytosol)
   Genes: WP_087181136.1 or WP_162613450.1

111. 10-methyl-3-oxo-undecanoyl-ACP:NADP+ oxidoreductase, EC 1.1.1.0
   10-methyl-3-oxo-undecanoyl-ACP + NADPH + H+ <=> 10-methyl-3-hydroxy-undecanoyl-ACP + NADP  (cytosol)
   Genes: WP_087181136.1 or WP_162613450.1

112. 5-methyl-3-oxo-hexanoyl-ACP:NADP+ oxidoreductase, EC 1.1.1.0
   5-methyl-3-oxo-hexanoyl-ACP + NADPH + H+ <=> 5-methyl-3-hydroxy-hexanoyl-ACP + NADP  (cytosol)
   Genes: WP_087181136.1 or WP_162613450.1

113. Undecaprenyl-diphospho-N-acetylmuramoyl-(N-acetylglucosamine)-, EC 6.3.1.2
   Undecaprenyl-diphospho-N-acetylmuramoyl-(N-acetylglucosamine)-L-alanyl-D-glutamyl-L-lysyl-D-alanyl-D-alanine + ATP + NH3 => Undecaprenyl-diphospho-N-acetylmuramoyl-(N-acetylglucosamine)-L-alanyl-D-glutaminyl-L-lysyl-D-alanyl-D-alanine + ADP + Phosphate + H+  (cytosol)
   Genes: WP_206423628.1

114. guanylate kinase (GMP:dATP)
   H+ + dATP + GMP <=> GDP + dADP  (cytosol)
   Genes: WP_087180467.1 or WP_087182249.1

115. Isomaltose 6-alpha-D-glucanohydrolase, EC 3.2.1.10
   Brachiose + H2O => 2 D-Glucose  (cytosol)
   Genes: WP_087180196.1

116. RNA transcription
   => RNA transcription  (cytosol)
   Genes: (WP_087180360.1 or WP_087180361.1) and WP_087181387.1 and WP_087181543.1 and WP_087180366.1 and WP_087180218.1 and (WP_087180360.1 or WP_087180361.1) and WP_087181719.1

117. murein D,D-carboxypeptidase (murein5p4p) (periplasm), EC 3.4.16.4
   two linked disacharide pentapeptide and tetrapeptide murein units (uncrosslinked, middle of chain) + H2O <=> D-Alanine + two linked disacharide tetrapeptide murein units (uncrosslinked, middle of chain)  (cytosol)
   Genes: WP_087181283.1 or WP_087182378.1 or WP_087180353.1 or WP_162613402.1 or WP_087181603.1 or WP_087181127.1 or WP_162613319.1

118. D-alanine-poly(phosphoribitol) ligase, EC 6.1.1.13
   45 ATP + 45 D-Alanine + Prenol-45n teichoic acid => Prenol-45n teichoic acid-alanine substituted + 45 PPi + 45 AMP + 90 H+  (cytosol)
   Genes: WP_087181930.1

119. murein D,D-carboxypeptidase (murein5px4p) (periplasm), EC 3.4.16.4
   two disacharide linked murein units, pentapeptide crosslinked tetrapeptide (A2pm->D-ala) (middle of chain) + H2O <=> D-Alanine + two disacharide linked murein units, tetrapeptide corsslinked tetrapeptide (A2pm->D-ala) (middle of chain)  (cytosol)
   Genes: WP_087181283.1 or WP_087182378.1 or WP_087180353.1 or WP_162613402.1 or WP_087181603.1 or WP_087181127.1 or WP_162613319.1

120. stearoyl-lipoteichoic acid synthesis (n=24), unlinked, D-alanine substituted
   24 ATP + 24 D-Alanine + Stearoyllipoteichoic acid (n=24), linked, unsubstituted => 24 PPi + 24 AMP + 48 H+ + Stearoyllipoteichoic acid (n=24), linked, D-alanine substituted  (cytosol)

121. murein D,D-endopeptidase (murein4px4p) (periplasm)
   two disacharide linked murein units, tetrapeptide corsslinked tetrapeptide (A2pm->D-ala) (middle of chain) + H2O <=> two linked disacharide tetrapeptide murein units (uncrosslinked, middle of chain)  (cytosol)
   Genes: WP_087181283.1 or WP_087182378.1 or WP_087180353.1 or WP_162613402.1 or WP_087181603.1 or WP_087181127.1 or WP_162613319.1

122. 3-hydroxyacyl-[acyl-carrier-protein] dehydratase (n-C18:1), EC 4.2.1.61
   (R)-3-hydroxy-cis-vacc-11-enoyl-[acyl-carrier protein] <=> trans-3-cis-11-vacceoyl-[acyl-carrier protein] + H2O  (cytosol)
   Genes: WP_087182065.1

123. CDP-diacylglycerol synthetase (n-C12:0), EC 2.7.7.41
   1,2-didodecanoyl-sn-glycerol 3-phosphate + CTP => CDP-1,2-didodecanoylglycerol + PPi + H+  (cytosol)
   Genes: WP_087181427.1

124. 7-methyl-3-oxo-octanoyl-ACP:NADP+ oxidoreductase, EC 1.1.1.0
   7-methyl-3-oxo-octanoyl-ACP + NADPH + H+ <=> NADP + 7-methyl-3-hydroxy-octanoyl-ACP  (cytosol)
   Genes: WP_087181136.1 or WP_162613450.1

125. 7-methyl-3-hydroxy-octanoyl-ACP hydro-lyase, EC 4.2.1.0
   7-methyl-3-hydroxy-octanoyl-ACP <=> 7-methyl-trans-oct-2-enoyl-ACP + H2O  (cytosol)
   Genes: WP_087182065.1

126. aldehyde dehydrogenase (aminoacetaldehyde, NAD)
   Aminoacetaldehyde + H2O + NAD => NADH + Glycine + 2 H+  (cytosol)
   Genes: WP_087181909.1 or WP_087180973.1

127. aminopeptidase, EC 3.4.13.18
   Ala-Leu + H2O => L-Alanine + L-Leucine  (cytosol)
   Genes: WP_058965331.1 or WP_087182606.1

128. Protein biosynthesis
   => Protein biosynthesis  (cytosol)
   Genes: (WP_087182459.1 and (WP_206423619.1 or WP_087180718.1) and WP_087181727.1 and WP_187120513.1 and WP_087180437.1 and WP_087181890.1 and WP_087180226.1 and WP_058966590.1 and WP_058965332.1 and WP_058965288.1 and WP_058967216.1 and WP_058963227.1 and WP_058965291.1 and WP_058963213.1 and WP_087181760.1 and WP_058965280.1 and WP_058967081.1 and WP_206423584.1 and WP_087180224.1 and WP_058967140.1 and WP_058963212.1 and WP_058965300.1 and WP_058965305.1 and WP_058967082.1 and WP_058965304.1 and WP_087180851.1 and WP_087181482.1 and WP_242962428.1 and WP_087180223.1 and WP_058963434.1 and WP_087181991.1 and WP_087180702.1 and WP_058965302.1 and WP_058965292.1 and WP_087180566.1 and WP_058965286.1 and WP_058962954.1 and WP_087180227.1 and WP_087181650.1 and WP_058963484.1 and WP_087181522.1 and WP_087180225.1 and WP_087182251.1 and WP_058963370.1 and WP_058965295.1 and WP_087180391.1 and WP_087181889.1 and WP_058965289.1 and WP_087181313.1 and WP_087180222.1 and WP_058966576.1 and WP_058965281.1 and WP_140401627.1 and WP_087180432.1 and WP_058963852.1 and WP_058965287.1 and WP_058965276.1 and WP_087180219.1 and WP_087180705.1 and WP_087180370.1 and WP_077138557.1 and WP_087180359.1 and WP_087180433.1 and WP_058965279.1 and WP_058965299.1 and WP_087181398.1 and WP_058965296.1 and WP_058966591.1 and WP_058965293.1) or WP_058963490.1 or WP_087181989.1 or WP_087181888.1

129. 14-methyl-3-oxo-pentadecanoyl-ACP:NADP+ oxidoreductase, EC 1.1.1.0
   14-methyl-3-oxo-pentadecanoyl-ACP + NADPH + H+ <=> 14-methyl-3-hydroxy-pentadecanoyl-ACP + NADP  (cytosol)
   Genes: WP_087181136.1 or WP_162613450.1

130. polyphosphate kinase, EC 2.7.4.1
   ATP + Phosphate <=> ADP + PPi  (cytosol)
   Genes: WP_087181453.1

131. dTDP-6-deoxy-L-mannose:NADP+ 4-oxidoreductase, EC 1.1.1.133
   GDP-L-rhamnose + NADP <=> GDP-4-oxo-L-rhamnose + NADPH + H+  (cytosol)
   Genes: WP_087179958.1 or WP_087182177.1 or WP_087182509.1

132. 6-methyl-3-oxo-octanoyl-ACP:NADP+ oxidoreductase, EC 1.1.1.0
   6-methyl-3-oxo-octanoyl-ACP + NADPH + H+ <=> NADP + 6-methyl-3-hydroxy-octanoyl-ACP  (cytosol)
   Genes: WP_087181136.1 or WP_162613450.1

133. 6-methyl-3-hydroxy-octanoyl-ACP hydro-lyase, EC 4.2.1.0
   6-methyl-3-hydroxy-octanoyl-ACP <=> 6-methyl-trans-oct-2-enoyl-ACP + H2O  (cytosol)
   Genes: WP_087182065.1

134. aldehyde dehydrogenase (glyoxylate, NAD)
   Glyoxalate + H2O + NAD <=> Oxalate + NADH + 2 H+  (cytosol)
   Genes: WP_087181909.1 or WP_087180973.1

135. CDP-diacylglycerol synthetase (n-C16:1), EC 2.7.7.41
   1,2-dihexadec-9-enoyl-sn-glycerol 3-phosphate + CTP => CDP-1,2-dihexadec-9-enoylglycerol + PPi + H+  (cytosol)
   Genes: WP_087181427.1

136. anteisopentadecanoyl-phosphatidate cytidylyltransferase, EC 2.7.7.41
   1,2-dianteisopentadecanoyl-sn-glycerol 3-phosphate + CTP => PPi + H+ + CDP-1,2-dianteisopentadecanoylglycerol  (cytosol)
   Genes: WP_087181427.1

137. N-Acetyl-D-glucosamine(anhydrous)N-Acetylmuramyl-tripeptide amidase
   N-Acetyl-D-glucosamine(anhydrous)N-Acetylmuramyl-tripeptide + H2O <=> L-alanine-D-glutamate-meso-2,6-diaminoheptanedioate + N-Acetyl-D-glucosamine(anhydrous)N-Acetylmuramic acid  (cytosol)
   Genes: WP_087180932.1 or WP_087181354.1

138. anhydrous-N-Acetylmuramyl-tripeptide amidase
   1,6-anhydrous-N-Acetylmuramyl-tripeptide + H2O <=> 1,6-anhydrous-N-Acetylmuramate + L-alanine-D-glutamate-meso-2,6-diaminoheptanedioate  (cytosol)
   Genes: WP_087180932.1 or WP_087181354.1

139. anhydrous-N-Acetylmuramyl-tetrapeptide amidase
   1,6-anhydrous-N-Acetylmuramyl-tetrapeptide + H2O <=> L-alanine-D-glutamate-meso-2,6-diaminoheptanedioate-D-alanine + 1,6-anhydrous-N-Acetylmuramate  (cytosol)
   Genes: WP_087180932.1 or WP_087181354.1

140. N-Acetyl-D-glucosamine(anhydrous)N-Acetylmuramyl-tetrapeptide amidase
   N-Acetyl-D-glucosamine(anhydrous)N-Acetylmuramyl-tetrapeptide + H2O <=> L-alanine-D-glutamate-meso-2,6-diaminoheptanedioate-D-alanine + N-Acetyl-D-glucosamine(anhydrous)N-Acetylmuramic acid  (cytosol)
   Genes: WP_087180932.1 or WP_087181354.1

141. 12-methyl-3-oxo-tetra-decanoyl-ACP:NADP+ oxidoreductase, EC 1.1.1.0
   12-methyl-3-oxo-tetra-decanoyl-ACP + NADPH + H+ <=> NADP + 12-methyl-3-hydroxy-tetra-decanoyl-ACP  (cytosol)
   Genes: WP_087181136.1 or WP_162613450.1

142. 12-methyl-3-hydroxy-tetra-decanoyl-ACP hydro-lyase, EC 4.2.1.0
   12-methyl-3-hydroxy-tetra-decanoyl-ACP <=> 12-methyl-trans-tetra-dec-2-enoyl-ACP + H2O  (cytosol)
   Genes: WP_087182065.1

143. Lysophospholipase L2 (2-acylglycerophosphoglycerol, n-C14:1), EC 3.1.1.5
   2-Acyl-sn-glycero-3-phosphoglycerol tetradec-7-enoyl + H2O => H+ + Glycerophosphoglycerol + tetradecenoate  (cytosol)
   Genes: WP_162613427.1

144. 14-methyl-3-oxo-hexa-decanoyl-ACP:NADP+ oxidoreductase, EC 1.1.1.0
   14-methyl-3-oxo-hexa-decanoyl-ACP + NADPH + H+ <=> 14-methyl-3-hydroxy-hexa-decanoyl-ACP + NADP  (cytosol)
   Genes: WP_087181136.1 or WP_162613450.1

145. NADH:hydrogen-peroxide oxidoreductase, EC 1.11.1.1
   H2O2 + NADH + H+ => 2 H2O + NAD  (cytosol)
   Genes: WP_087181250.1 or WP_242962360.1

146. 1-Deoxy-D-xylulose kinase, EC 2.7.1.-
   1-Deoxy-D-xylulose + ATP => ADP + H+ + 1-deoxy-D-xylulose5-phosphate  (cytosol)
   Genes: WP_087182627.1

147. Maltodextrin glucosidase (dextrin)
   Dextrin + 5 H2O => 6 D-Glucose  (cytosol)
   Genes: WP_087180196.1

148. 11-methyl-3-oxo-dodecanoyl-ACP:NADP+ oxidoreductase, EC 1.1.1.0
   11-methyl-3-oxo-dodecanoyl-ACP + NADPH + H+ <=> 11-methyl-3-hydroxy-dodecanoyl-ACP + NADP  (cytosol)
   Genes: WP_087181136.1 or WP_162613450.1

149. 15-methyl-3-oxo-hexa-decanoyl-ACP:NADP+ oxidoreductase, EC 1.1.1.0
   15-methyl-3-oxo-hexa-decanoyl-ACP + NADPH + H+ <=> 15-methyl-3-hydroxy-hexa-decanoyl-ACP + NADP  (cytosol)
   Genes: WP_087181136.1 or WP_162613450.1

150. 1-octadec-7-enoyl-sn-glycerol 3-phosphate O-acyltransferase (n-C18:1), EC 2.3.1.51
   Octadecenoyl-ACP + H+ + 1-octadec-11-enoyl-sn-glycerol 3-phosphate => 1,2-dioctadec-11-enoyl-sn-glycerol 3-phosphate + ACP  (cytosol)
   Genes: WP_087180796.1 or WP_087181299.1

151. CDP-diacylglycerol synthetase (n-C18:1), EC 2.7.7.41
   CTP + 1,2-dioctadec-11-enoyl-sn-glycerol 3-phosphate => PPi + H+ + CDP-1,2-dioctadec-11-enoylglycerol  (cytosol)
   Genes: WP_087181427.1

152. anteisoheptadecanoyl-phosphatidate cytidylyltransferase, EC 2.7.7.41
   1,2-dianteisoheptadecanoyl-sn-glycerol 3-phosphate + CTP => CDP-1,2-dianteisoheptadecanoylglycerol + PPi + H+  (cytosol)
   Genes: WP_087181427.1

153. 3-hydroxyacyl-[acyl-carrier-protein] dehydratase (n-C18:0), EC 4.2.1.61
   R-3-Hydroxyoctadecanoyl-acyl-carrierprotein- <=> trans-octadec-2-enoyl-[acyl-carrier protein] + H2O  (cytosol)
   Genes: WP_087182065.1

154. 3-Oxooctodecanoyl-ACP:malonyl-[acyl-carrier-protein] C-acyltransferase (decarboxylating), EC 2.3.1.0
   hexadecanoyl-acp + Malonyl-acyl-carrierprotein- => CO2 + ACP + 3-Oxooctodecanoyl-ACP  (cytosol)
   Genes: WP_087182066.1

155. 3-Hydroxyoctodecanoyl-ACP:NADP+ oxidoreductase, EC 1.1.1.0
   3-Oxooctodecanoyl-ACP + NADPH + H+ <=> 3-Hydroxyoctodecanoyl-ACP + NADP  (cytosol)
   Genes: WP_087181136.1 or WP_162613450.1 or WP_087182067.1

156. trans-Octodec-2-enoyl-ACP hydro-lyase, EC 4.2.1.0
   3-Hydroxyoctodecanoyl-ACP <=> trans-Octodec-2-enoyl-ACP + H2O  (cytosol)
   Genes: WP_087182065.1

157. L-Lactate dehydrogenase (menaquinone), EC 1.1.2.3
   Menaquinone 8 + L-Lactate => Menaquinol 8 + Pyruvate  (cytosol)
   Genes: WP_087181882.1 or WP_087181910.1

158. 9-methyl-3-oxo-decanoyl-ACP:NADP+ oxidoreductase, EC 1.1.1.0
   9-methyl-3-oxo-decanoyl-ACP + NADPH + H+ <=> 9-methyl-3-hydroxy-decanoyl-ACP + NADP  (cytosol)
   Genes: WP_087181136.1 or WP_162613450.1

159. 9-methyl-3-hydroxy-decanoyl-ACP hydro-lyase, EC 4.2.1.0
   9-methyl-3-hydroxy-decanoyl-ACP <=> 9-methyl-trans-dec-2-enoyl-ACP + H2O  (cytosol)
   Genes: WP_087182065.1

160. D-mannose-6-phosphate aldose-ketose-isomerase, EC 5.3.1.8
   D-mannose-6-phosphate <=> D-fructose-6-phosphate  (cytosol)
   Genes: WP_087182654.1 or WP_087182641.1

161. D-glucose-6-phosphate aldose-ketose-isomerase, EC 5.3.1.9
   D-glucose-6-phosphate <=> D-fructose-6-phosphate  (cytosol)
   Genes: WP_087182548.1 or WP_087180422.1

162. Lysophospholipase L2 (2-acylglycerophosphoethanolamine, n-C14:1), EC 3.1.1.5
   2-Acyl-sn-glycero-3-phosphoethanolamine tetradec-7-enoyl + H2O => H+ + Glycerophosphoethanolamine + tetradecenoate  (cytosol)
   Genes: WP_162613427.1

163. CDP-diacylglycerol synthetase (n-C16:0), EC 2.7.7.41
   1,2-dihexadecanoyl-sn-glycerol 3-phosphate + CTP => PPi + H+ + CDP-1,2-dihexadecanoylglycerol  (cytosol)
   Genes: WP_087181427.1

164. PPTT, EC 2.5.1.-, 2.5.1.33
   Isopentenyldiphosphate + pendp => PPi + H+ + all-trans-Hexaprenyl diphosphate  (cytosol)
   Genes: WP_087182382.1

165. trans-hexaprenyltranstransferase, EC 2.5.1.-, 2.5.1.30
   Isopentenyldiphosphate + all-trans-Hexaprenyl diphosphate => all-trans-Heptaprenyl diphosphate + PPi + H+  (cytosol)
   Genes: WP_087182382.1

166. rxn12008, EC 2.5.1.-
   Isopentenyldiphosphate + all-trans-Heptaprenyl diphosphate => Farnesylfarnesylgeraniol + PPi + H+  (cytosol)

167. Glycerone phosphate phosphohydrolase (alkaline optimum), EC 3.1.3.1, 3.1.3.2
   H2O + Glycerone-phosphate => Phosphate + Glycerone  (cytosol)
   Genes: WP_087181249.1 or WP_162613373.1

168. Lysophospholipase L1 (2-acylglycerophosphoethanolamine, n-C18:0) (periplasm), EC 3.1.1.5
   H2O + H+ + L-2-Lysophosphatidylethanolamine => Glycerophosphoethanolamine + ocdca  (cytosol)
   Genes: WP_162613427.1

169. isopentadecanoyl-phosphatidate cytidylyltransferase, EC 2.7.7.41
   1,2-diisopentadecanoyl-sn-glycerol 3-phosphate + CTP => PPi + H+ + CDP-1,2-diisopentadecanoylglycerol  (cytosol)
   Genes: WP_087181427.1

170. Lysophospholipase L2 (2-acylglycerophosphotidate, n-C14:1), EC 3.1.1.5
   2-tetradec-7-enoyl-sn-glycerol 3-phosphate + H2O => 2 H+ + Glycerol-3-phosphate + tetradecenoate  (cytosol)
   Genes: WP_162613427.1

171. murein D,D-endopeptidase (murein4px4px4p) (periplasm)
   three disacharide linked murein units (tetrapeptide crosslinked tetrapeptide (A2pm->D-ala) & tetrapeptide corsslinked tetrapeptide (A2pm->D-ala)) (middle of chain) + H2O <=> three disacharide linked murein units (tetrapeptide crosslinked tetrapeptide (A2pm->D-ala), one uncrosslinked tetrapaptide) (middle of chain)  (cytosol)
   Genes: WP_087181283.1 or WP_087182378.1 or WP_087180353.1 or WP_162613402.1 or WP_087181603.1 or WP_087181127.1 or WP_162613319.1

172. 6-methyl-3-oxo-heptanoyl-ACP:NADP+ oxidoreductase, EC 1.1.1.0
   6-methyl-3-oxo-heptanoyl-ACP + NADPH + H+ <=> 6-methyl-3-hydroxy-heptanoyl-ACP + NADP  (cytosol)
   Genes: WP_087181136.1 or WP_162613450.1

173. Undecaprenyl-diphospho-N-acetylmuramoyl-(N-acetylglucosamine)-, EC 6.3.1.2
   ATP + NH3 + Undecaprenyl-diphospho-N-acetylmuramoyl--N-acetylglucosamine-L-ala-D-glu-meso-2-6-diaminopimeloyl-D-ala-D-ala => Undecaprenyl-diphospho-N-acetylmuramoyl-(N-acetylglucosamine)-L-alanyl-D-glutaminyl-meso-2,6-diaminopimeloyl-D-alanyl-D-alanine + ADP + Phosphate + H+  (cytosol)
   Genes: WP_206423628.1

174. 3-hydroxyacyl-[acyl-carrier-protein] dehydratase (n-C14:1), EC 4.2.1.61
   (R)-3-hydroxy-cis-myristol-7-eoyl-[acyl-carrier protein] <=> trans-3-cis-7-myristoleoyl-[acyl-carrier protein] + H2O  (cytosol)
   Genes: WP_087182065.1

175. 8-methyl-3-oxo-decanoyl-ACP:NADP+ oxidoreductase, EC 1.1.1.0
   8-methyl-3-oxo-decanoyl-ACP + NADPH + H+ <=> 8-methyl-3-hydroxy-decanoyl-ACP + NADP  (cytosol)
   Genes: WP_087181136.1 or WP_162613450.1

176. 4-methyl-3-oxo-hexanoyl-ACP:NADP+ oxidoreductase, EC 1.1.1.0
   4-methyl-3-oxo-hexanoyl-ACP + NADPH + H+ <=> 4-methyl-3-hydroxy-hexanoyl-ACP + NADP  (cytosol)
   Genes: WP_087181136.1 or WP_162613450.1

177. Cystathionine L-homocysteine-lyase (deaminating), EC 4.4.1.8
   Cystathionine + H2O => NH3 + Pyruvate + Homocysteine  (cytosol)
   Genes: WP_242962298.1 or WP_087182419.1 or WP_087182609.1 or WP_087179829.1

178. isoheptadecanoyl-phosphatidate cytidylyltransferase, EC 2.7.7.41
   1,2-diisoheptadecanoyl-sn-glycerol 3-phosphate + CTP => PPi + H+ + CDP-1,2-diisoheptadecanoylglycerol  (cytosol)
   Genes: WP_087181427.1

179. 10-methyl-3-oxo-dodecanoyl-ACP:NADP+ oxidoreductase, EC 1.1.1.0
   10-methyl-3-oxo-dodecanoyl-ACP + NADPH + H+ <=> 10-methyl-3-hydroxy-dodecanoyl-ACP + NADP  (cytosol)
   Genes: WP_087181136.1 or WP_162613450.1

180. 12-methyl-3-oxo-tridecanoyl-ACP:NADP+ oxidoreductase, EC 1.1.1.0
   12-methyl-3-oxo-tridecanoyl-ACP + NADPH + H+ <=> 12-methyl-3-hydroxy-tridecanoyl-ACP + NADP  (cytosol)
   Genes: WP_087181136.1 or WP_162613450.1

181. polyphosphate kinase, EC 2.7.4.1
   ATP + PPi + H+ <=> ADP + Triphosphate  (cytosol)
   Genes: WP_087181453.1

182. adenylate kinase (Inorganic triphosphate)
   AMP + Triphosphate <=> ADP + PPi  (cytosol)
   Genes: WP_087180220.1

183. rxn42230_c0, EC 2.5.1.17
   Reduced-Flavoproteins + 2 Cbi(II) + 2 ATP <=> Oxidized-Flavoproteins + 3 H+ + 2 Triphosphate + 2 Adenosyl cobinamide  (cytosol)
   Genes: WP_087180646.1 or WP_087181258.1

184. Nucleoside triphosphate pyrophosphorylase (dttp), EC 3.6.1.-
   H2O + TTP => PPi + 2 H+ + dTMP  (cytosol)
   Genes: WP_087182201.1

185. rxn04132
   5-Hydroxyisourate + H2O => CO2 + H+ + (R)-Allantoin  (cytosol)

186. rxn04133
   H2O + 5-Hydroxyisourate => Allantoin + CO2 + H+  (cytosol)

187. RXN-13329
   NH3 + Glyoxalate => Iminoglycine + H2O  (cytosol)

188. O-Succinylbenzoyl-CoA 1,4-dihydroxy-2-naphthoate-lyase, EC 4.1.3.36
   Succinylbenzoyl-CoA => CoA + 1-4-Dihydroxy-2-naphthoate  (cytosol)

189. TECA4S
   30 UDP-N-acetyl-D-galactosamine + H2O + 30 UDP-glucose => 30 UDP + 30 H+ + 30 UMP + tcam  (cytosol)

190. NCAIR synthetase and NCAIR mutase
   ATP + H2CO3 + AIR => ADP + Phosphate + H+ + 5'-Phosphoribosyl-4-carboxy-5-aminoimidazole  (cytosol)

191. nitrite Reductase (Ubiquinole-8, periplasm)
   2 H+ + Nitrite + 3 Ubiquinol-8 => 2 H2O + NH3 + 3 Ubiquinone-8  (cytosol)

192. stearoyl-UDP-glucosyltransferase (monoglucosyl)
   1,2-Diacyl-sn-glycerol dioctadecanoyl + UDP-glucose => Monoglucosyl-1,2 distearoylglycerol + UDP  (cytosol)

193. stearoyl-UDP-glucosyltransferase (diglucosyl)
   UDP-glucose + Monoglucosyl-1,2 distearoylglycerol => UDP + Diglucosyl-1,2 distearoylglycerol  (cytosol)

194. stearoyl-lipoteichoic acid synthesis (n=24), linked, unsubstituted, EC 2.7.8.12
   24 CDPglycerol + Diglucosyl-1,2 distearoylglycerol => 24 CMP + 24 H+ + Stearoyllipoteichoic acid (n=24), linked, unsubstituted  (cytosol)

195. stearoyl-lipoteichoic acid synthesis (n=24), linked, N-acetylglucosamine substituted, EC 2.7.8.-
   24 UDP-N-acetylglucosamine + Stearoyllipoteichoic acid (n=24), linked, unsubstituted => 24 UDP + Stearoyllipoteichoic acid (n=24), linked, N-acetyl-D-glucosamine  (cytosol)

196. stearoyl-lipoteichoic acid synthesis (n=24), linked, glucose substituted, EC 2.4.1.52
   24 UDP-glucose + Stearoyllipoteichoic acid (n=24), linked, unsubstituted => 24 UDP + Stearoyllipoteichoic acid (n=24), linked, glucose substituted  (cytosol)

197. fumarate reductase, EC 1.3.99.1
   Fumarate + 2-Demethylmenaquinol 8 => Succinate + 2-Demethylmenaquinone 8  (cytosol)

198. diacylglycerol kinase (n-C18:0), EC 2.7.1.107
   ATP + 1,2-Diacyl-sn-glycerol dioctadecanoyl => ADP + 1,2-dioctadecanoyl-sn-glycerol 3-phosphate  (cytosol)

199. CDP-diacylglycerol synthetase (n-C18:0), EC 2.7.7.41
   1,2-dioctadecanoyl-sn-glycerol 3-phosphate + CTP => CDP-1,2-dioctadecanoylglycerol + PPi + H+  (cytosol)
   Genes: WP_087181427.1

200. Adenosine 3',5'-bisphosphate 3'-phosphohydrolase, EC 3.1.3.7
   H2O + Adenosine 3-5-bisphosphate => Phosphate + AMP  (cytosol)

201. CDP-glycerol:poly(glycerophosphate) glycerophosphotransferase, EC 2.7.8.12
   45 CDPglycerol + N-Acetyl-beta-D-mannosaminyl-1,4-N-acetyl-D- glucosaminyldiphosphoundecaprenol => 45 CMP + 45 H+ + Prenol-45n teichoic acid  (cytosol)

202. Poly(glycerol-phosphate) alpha-glucosyltransferase, EC 2.4.1.52
   45 UDP-glucose + Prenol-45n teichoic acid => 45 UDP + Prenol-45n teichoic acid-glucose substituted  (cytosol)

203. L-Arginine,NADPH:oxygen oxidoreductase (nitric-oxide-forming), EC 1.14.13.39
   NADPH + 3 O2 + 2 L-Arginine => 2 H2O + NADP + H+ + 2 Citrulline + 2 NO  (cytosol)

204. nitric oxide, NAD(P)H2:oxygen oxidoreductase, EC 1.14.12.17
   2 NO + NADH + 2 O2 => 2 Nitrate + NAD + H+  (cytosol)

205. CYSTATHIONASE-RXN
   H2O + (2R)-2-azaniumyl-4-{[(2R)-2-azaniumyl-2-carboxylatoethyl]sulfanyl}butanoate => L-Cysteine + L-Homoserine  (cytosol)

206. RXN-7678
   NADP + Chlorophyll b => NADPH + O2 + 7(1)-Hydroxychlorophyll a  (cytosol)

207. O3-acetyl-L-serine:thiosulfate 2-amino-2-carboxyethyltransferase (reducing, L-cysteine-forming), EC 2.5.1.47, 2.5.1.49
   H2S2O3 + O-Acetyl-L-serine + trdrd => Acetate + Sulfite + H+ + L-Cysteine + trdox  (cytosol)
   Genes: WP_087180394.1 or WP_087181350.1

208. peptide-methionine:thioredoxin-disulfide S-oxidoreductase, EC 1.8.4.12
   Peptide-L-methionine + H2O + trdox <=> Peptide-L-methionine (R)-S-oxide + trdrd  (cytosol)
   Genes: WP_087182230.1

209. hydrogen peroxide reductase (thioredoxin), EC 1.11.1.-
   H2O2 + trdrd => 2 H2O + trdox  (cytosol)
   Genes: WP_087182416.1

210. biotin-carboxyl-carrier-protein:carbon-dioxide ligase (ADP-forming), EC 6.3.4.14
   H2CO3 + Holo-[carboxylase] + ATP => Carboxybiotin-carboxyl-carrier protein + ADP + Phosphate + H+  (cytosol)
   Genes: WP_087182074.1 and WP_087181174.1 and WP_087182073.1

211. Acetyl-CoA:carbon-dioxide ligase (ADP-forming), EC 6.4.1.2
   Acetyl-CoA + Carboxybiotin-carboxyl-carrier protein => Malonyl-CoA + Holo-[carboxylase]  (cytosol)
   Genes: WP_087182072.1 and WP_087182129.1